EMBL GEMs Rodentibacter pneumotropicus DSM 21403: Lipopolysaccharide Biosynthesis / Recycling
Organism: Rodentibacter pneumotropicus DSM 21403
42 reactions and 33 genes.
The model file names no subsystems; reactions are grouped by the subsystem or pathway that their identifiers have in BiGG, VMH, KEGG or MetaCyc, so a group may be only a fragment of its pathway.

- ATP [cytosol] + H2O [cytosol] + KDO(2)-lipid IV(A) [periplasm] → ADP [cytosol] + H+ [cytosol] + Phosphate [cytosol] + KDO(2)-lipid IV(A) [extracellular space]. KDO(2)-lipid IV A transport via ABC system (periplasm to extracellular), encoded by lptF [WP_018355979_1] and lptB [WP_018356726_1] and lptA [WP_018356727_1] and lptC [WP_018356728_1] and lptG [WP_026215377_1].
- D-Arabinose 5-phosphate + H2O + Phosphoenolpyruvate → 3-Deoxy-D-manno-octulosonate 8-phosphate + Phosphate in the cytosol. 3-deoxy -D-manno-octulosonic -acid 8-phosphate synthase (EC 2.5.1.55), encoded by kdsA [WP_018355653_1].
- H2O + 3-Deoxy-D-manno-octulosonate 8-phosphate → 3-Deoxy-D-manno-2-octulosonate + Phosphate in the cytosol. 3-deoxy-manno-octulosonate-8-phosphatase (EC 3.1.3.45), encoded by TR34_RS04480 [WP_018355739_1].
- CTP + 3-Deoxy-D-manno-2-octulosonate → CMP-3-deoxy-D-manno-octulosonate + Diphosphate in the cytosol. 3-deoxy-manno-octulosonate cytidylyltransferase (EC 2.7.7.38), encoded by kdsB [WP_018356590_1].
- CMP-3-deoxy-D-manno-octulosonate + 2,3,2'3'-Tetrakis(beta-hydroxymyristoyl)-D-glucosaminyl-1,6-beta-D-glucosamine 1,4'-bisphosphate → CMP + H+ + KDO-lipid IV(A) in the cytosol. 3-deoxy-D-manno-octulosonic acid transferase (EC 2.4.99.12), encoded by waaA [WP_018356202_1].
- CMP-3-deoxy-D-manno-octulosonate + KDO-lipid IV(A) → CMP + H+ + KDO(2)-lipid IV(A) in the cytosol. 3-deoxy-D-manno-octulosonic acid transferase (EC 2.4.99.13), encoded by waaA [WP_018356202_1].
- Dodecanoyl-ACP (n-C12:0ACP) + KDO(2)-lipid IV(A) → Acyl carrier protein + KDO(2)-lipid IV(A) with laurate in the cytosol. Endotoxin Synthesis (lauroyl transferase) (EC 2.3.1.241), encoded by TR34_RS06340 [WP_018355761_1].
- (R)-3-Hydroxytetradecanoyl-[acyl-carrier protein] + UDP-N-acetyl-D-glucosamine ⇌ Acyl carrier protein + UDP-3-O-(3-hydroxytetradecanoyl)-N-acetylglucosamine in the cytosol. UDP-N-acetylglucosamine acyltransferase (EC 2.3.1.129), encoded by lpxA [WP_018356501_1] or (acpP [WP_005544465_1] and lpxA [WP_018356501_1]).
- H2O + UDP-3-O-(3-hydroxytetradecanoyl)-N-acetylglucosamine → Acetate + UDP-3-O-(3-hydroxytetradecanoyl)-D-glucosamine in the cytosol. UDP-3-O-acetylglucosamine deacetylase (EC 3.5.1.108), encoded by lpxC [WP_018357076_1].
- (R)-3-Hydroxytetradecanoyl-[acyl-carrier protein] + UDP-3-O-(3-hydroxytetradecanoyl)-D-glucosamine → Acyl carrier protein + H+ + UDP-2,3-bis(3-hydroxytetradecanoyl)glucosamine in the cytosol. UDP-3-O-(3-hydroxymyristoyl)glucosamine acyltransferase (EC 2.3.1.191), encoded by lpxD [WP_018356503_1].
- 2,3-Bis(3-hydroxytetradecanoyl)-beta-D-glucosaminyl 1-phosphate + UDP-2,3-bis(3-hydroxytetradecanoyl)glucosamine → H+ + Lipid A Disaccharide + UDP in the cytosol. Lipid A disaccaride synthase (EC 2.4.1.182), encoded by lpxB [WP_018356500_1].
- ATP + Lipid A Disaccharide → ADP + H+ + 2,3,2'3'-Tetrakis(beta-hydroxymyristoyl)-D-glucosaminyl-1,6-beta-D-glucosamine 1,4'-bisphosphate in the cytosol. Tetraacyldisaccharide 4'kinase (EC 2.7.1.130), encoded by lpxK [WP_018356592_1].
- H2O + UDP-2,3-bis(3-hydroxytetradecanoyl)glucosamine → 2 H+ + 2,3-Bis(3-hydroxytetradecanoyl)-beta-D-glucosaminyl 1-phosphate + UMP in the cytosol. UDP-sugar hydrolase (EC 3.6.1.54), encoded by lpxH [WP_018356936_1] or ushA [WP_018357075_1].
- KDO(2)-lipid IV(A) with laurate + Myristoyl-ACP (n-C14:0ACP) → Acyl carrier protein + KDO(2)-lipid (A) in the cytosol. Endotoxin Synthesis (myristoyl transferase) (EC 2.3.1.243), encoded by lpxM [WP_018356654_1].
- ADP-L-glycero-D-manno-heptose + KDO(2)-lipid (A) → ADP + H+ + Heptosyl-kdo2-lipidA in the cytosol. Heptosyltransferase I (LPS core synthesis) (EC 2.4), encoded by rfaC [WP_018357000_1].
- ADP-L-glycero-D-manno-heptose + Heptosyl-kdo2-lipidA → ADP + H+ + Heptosyl-heptosyl-kdo2-lipidA in the cytosol. Heptosyltransferase II (LPS core synthesis) (EC 2), encoded by waaF [WP_018357001_1].
- ATP + Heptosyl-heptosyl-kdo2-lipidA → ADP + H+ + Phospho-heptosyl-heptosyl-kdo2-lipidA in the cytosol. LPS heptose kinase I (LPS core synthesis), no gene assigned.
- ADP-L-glycero-D-manno-heptose + Phospho-heptosyl-heptosyl-kdo2-lipidA → ADP + H+ + Heptosyl-phospho-heptosyl-heptosyl-kdo2-lipidA in the cytosol. Heptosyltransferase III (LPS core synthesis), encoded by TR34_RS08145 [WP_018357205_1].
- ATP + Heptosyl-phospho-heptosyl-heptosyl-kdo2-lipidA → ADP + H+ + Phospho-heptosyl-phospho-heptosyl-heptosyl-kdo2-lipidA in the cytosol. LPS heptose kinase II (LPS core synthesis), no gene assigned.
- CMP-3-deoxy-D-manno-octulosonate + Phospho-heptosyl-phospho-heptosyl-heptosyl-kdo2-lipidA → CMP + H+ + Kdo-phospho-heptosyl-phospho-heptosyl-heptosyl-kdo2-lipidA in the cytosol. 3-deoxy-D-manno-octulosonic acid transferase III (LPS core biosynthesis), no gene assigned.
- DTDP-L-rhamnose + Kdo-phospho-heptosyl-phospho-heptosyl-heptosyl-kdo2-lipidA → DTDP + H+ + Inner core oligosaccharide lipid A (E coli) in the cytosol. Rhamnosyltransferase I (LPS core biosynthesis), no gene assigned.
- Inner core oligosaccharide lipid A (E coli) + UDPglucose → Glucosyl-inner core oligosaccharide lipid A + H+ + UDP in the cytosol. Glucosyltransferase I (LPS core synthesis), no gene assigned.
- Glucosyl-inner core oligosaccharide lipid A + UDPglucose → Galactosyl-glucosyl-inner core oligosaccharide lipid A + H+ + UDP in the cytosol. Galactosyltransferase I (LPS core synthesis), no gene assigned.
- Galactosyl-glucosyl-inner core oligosaccharide lipid A + UDPglucose → Glucosyl-galactosyl-glucosyl-inner core oligosaccharide lipid A + H+ + UDP in the cytosol. Glucosyltransferase II (LPS core synthesis), no gene assigned.
- Glucosyl-galactosyl-glucosyl-inner core oligosaccharide lipid A + UDPglucose → Glucosyl-glucosyl-galactosyl-glucosyl-inner core oligosaccharide lipid A + H+ + UDP in the cytosol. Glucosyltransferase III (LPS core synthesis), encoded by TR34_RS07615 [WP_018355955_1].
- ADP-L-glycero-D-manno-heptose + Glucosyl-glucosyl-galactosyl-glucosyl-inner core oligosaccharide lipid A → ADP + Core oligosaccharide lipid A + H+ in the cytosol. Heptosyltransferase IV (LPS core synthesis) (EC 2.4.1.56), no gene assigned.
- ATP [cytosol] + Core oligosaccharide lipid A [cytosol] + H2O [cytosol] → ADP [cytosol] + H+ [cytosol] + Phosphate [cytosol] + Core oligosaccharide lipid A [periplasm]. Core oligosaccharide lipid A transport via ABC system (periplasm), encoded by msbA [WP_018356593_1].
- ATP [cytosol] + H2O [cytosol] + Core oligosaccharide lipid A [periplasm] → ADP [cytosol] + H+ [cytosol] + Phosphate [cytosol] + Core oligosaccharide lipid A [extracellular space]. Core oligosaccharide lipid A transport via ABC system (periplasm to extracellular), encoded by lptF [WP_018355979_1] and lptB [WP_018356726_1] and lptA [WP_018356727_1] and lptC [WP_018356728_1] and lptG [WP_026215377_1].
- ATP [cytosol] + H2O [cytosol] + KDO(2)-lipid (A) [cytosol] → ADP [cytosol] + H+ [cytosol] + Phosphate [cytosol] + KDO(2)-lipid (A) [periplasm]. Lipid A transport via ABC system (periplasm), encoded by msbA [WP_018356593_1] or TR34_RS08135 [WP_018357202_1].
- ATP [cytosol] + H2O [cytosol] + KDO(2)-lipid (A) [periplasm] → ADP [cytosol] + H+ [cytosol] + Phosphate [cytosol] + KDO(2)-lipid (A) [extracellular space]. Lipid A transport via ABC system (periplasm to extracellular), encoded by lptF [WP_018355979_1] and lptB [WP_018356726_1] and lptA [WP_018356727_1] and lptC [WP_018356728_1] and lptG [WP_026215377_1].
- KDO(2)-lipid (A) + Phosphatidylethanolamine (dihexadec-9enoyl, n-C16:1) → 1,2-Diacyl-sn-glycerol (dihexadec-9-enoyl, n-C16:1) + Phosphoethanolamine KDO(2)-lipid (A) in the periplasm. Phosphoethanolamine transferase (c-C16:1), encoded by TR34_RS07575 [WP_018355947_1].
- ATP [cytosol] + H2O [cytosol] + Phosphoethanolamine KDO(2)-lipid (A) [periplasm] → ADP [cytosol] + H+ [cytosol] + Phosphate [cytosol] + Phosphoethanolamine KDO(2)-lipid (A) [extracellular space]. Phosphoethanolamine lipid A transport via ABC system (periplasm to extracellular), encoded by lptF [WP_018355979_1] and lptB [WP_018356726_1] and lptA [WP_018356727_1] and lptC [WP_018356728_1] and lptG [WP_026215377_1].
- KDO(2)-lipid (A) + Phosphatidylethanolamine (dioctadec-11-enoyl, n-C18:1) → 1,2-Diacyl-sn-glycerol (dioctadec-11-enoyl, n-C18:1) + Phosphoethanolamine KDO(2)-lipid (A) in the periplasm. Phosphoethanolamine transferase (c-C16:1), encoded by TR34_RS07575 [WP_018355947_1].
- Cis-hexadec-9-enoyl-[acyl-carrier protein] (n-C16:1) + KDO(2)-lipid IV(A) → Acyl carrier protein + KDO(2)-lipid IV(A) with palmitoleoyl in the cytosol. Endotoxin Synthesis (palmitoleoyl ACP), no gene assigned.
- KDO(2)-lipid IV(A) with palmitoleoyl + Myristoyl-ACP (n-C14:0ACP) → Acyl carrier protein + Cold adapted KDO(2)-lipid (A) in the cytosol. Endotoxin Synthesis (myristoyl transferase), encoded by lpxM [WP_018356654_1].
- ATP [cytosol] + H2O [cytosol] + Cold adapted KDO(2)-lipid (A) [cytosol] → ADP [cytosol] + H+ [cytosol] + Phosphate [cytosol] + Cold adapted KDO(2)-lipid (A) [periplasm]. Lipid (cold) A transport via ABC system (periplasm), encoded by msbA [WP_018356593_1].
- ATP [cytosol] + H2O [cytosol] + Cold adapted KDO(2)-lipid (A) [periplasm] → ADP [cytosol] + H+ [cytosol] + Phosphate [cytosol] + Cold adapted KDO(2)-lipid (A) [extracellular space]. Cold lipid A transport via ABC system (periplasm to extracellular), encoded by lptF [WP_018355979_1] and lptB [WP_018356726_1] and lptA [WP_018356727_1] and lptC [WP_018356728_1] and lptG [WP_026215377_1].
- Sedoheptulose 7-phosphate → D-Glycero-D-manno-heptose 7-phosphate in the cytosol. Sedoheptulose 7-phosphate isomerase (EC 5.3.1.28), encoded by TR34_RS05995 [WP_018356746_1] or lpcA [WP_018357098_1] or TR34_RS07835 [WP_018357144_1].
- ATP + D-Glycero-D-manno-heptose 7-phosphate → ADP + D-Glycero-D-manno-heptose 1,7-bisphosphate + H+ in the cytosol. D-glycero-D-manno-heptose 7-phosphate kinase, encoded by hldE [WP_018355760_1].
- D-Glycero-D-manno-heptose 1,7-bisphosphate + H2O → D-Glycero-D-manno-heptose 1-phosphate + Phosphate in the cytosol. D-glycero-D-manno-heptose 1,7-bisphosphate phosphatase, encoded by gmhB [WP_018356864_1].
- ATP + D-Glycero-D-manno-heptose 1-phosphate + H+ → ADP-D-glycero-D-manno-heptose + Diphosphate in the cytosol. D-glycero-D-manno-hepose 1-phosphate adenyltransferase (EC 2.7.7.70), encoded by hldE [WP_018355760_1].
- ADP-D-glycero-D-manno-heptose → ADP-L-glycero-D-manno-heptose in the cytosol. ADP-D-glycero-D-manno-heptose epimerase (EC 5.1.3.20), encoded by denD [WP_018356259_1] or rfaD [WP_018357002_1].

Genes: denD, rfaD, lptF, lptB, lptA, lptC, lptG, msbA, TR34_RS06340, lpxM, TR34_RS07615, hldE, gmhB, rfaC, waaF, TR34_RS08145, kdsB, TR34_RS04480, kdsA, TR34_RS08135, lpxB, waaA, TR34_RS07575, TR34_RS05995, lpcA, TR34_RS07835, lpxK, lpxD, lpxA, acpP, lpxC, lpxH, ushA